Cardiolipin Biosynthesis CL(18:0/22:6(4Z,7Z,10Z,13Z,16Z,19Z)/18:1(11Z)/22:6(4Z,7Z,10Z,13Z,16Z,19Z)) (SMP0069844, PW070858)

Organism: Mus musculus
Category: Metabolic

Description:
Cardiolipin (CL) is an important component of the inner mitochondrial membrane where it constitutes about 20% of the total lipid composition. It is essential for the optimal function of numerous enzymes that are involved in mitochondrial energy metabolism (Wikipedia). Cardiolipin biosynthesis occurs mainly in the mitochondria, but there also exists an alternative synthesis route for CDP-diacylglycerol that takes place in the endoplasmic reticulum. This second route may supplement this pathway. All membrane-localized enzymes are coloured dark green in the image. First, dihydroxyacetone phosphate (or glycerone phosphate) from glycolysis is used by the cytosolic enzyme glycerol-3-phosphate dehydrogenase [NAD(+)] to synthesize sn-glycerol 3-phosphate. Second, the mitochondrial outer membrane enzyme glycerol-3-phosphate acyltransferase esterifies an acyl-group to the sn-1 position of sn-glycerol 3-phosphate to form 1-acyl-sn-glycerol 3-phosphate (lysophosphatidic acid or LPA). Third, the enzyme 1-acyl-sn-glycerol-3-phosphate acyltransferase converts LPA into phosphatidic acid (PA or 1,2-diacyl-sn-glycerol 3-phosphate) by esterifying an acyl-group to the sn-2 position of the glycerol backbone. PA is then transferred to the inner mitochondrial membrane to continue cardiolipin synthesis. Fourth, magnesium-dependent phosphatidate cytidylyltransferase catalyzes the conversion of PA into CDP-diacylglycerol. Fifth, CDP-diacylglycerol--glycerol-3-phosphate 3-phosphatidyltransferase synthesizes phosphatidylglycerophosphate (PGP). Sixth, phosphatidylglycerophosphatase and protein-tyrosine phosphatase dephosphorylates PGP to form phosphatidylglycerol (PG). Last, cardiolipin synthase catalyzes the synthesis of cardiolipin by transferring a phosphatidyl group from a second CDP-diacylglycerol to PG. It requires a divalent metal cation cofactor.

Reactions and transport:
1. NADH + Dihydroxyacetone phosphate + Hydrogen Ion => NAD + Glycerol 3-phosphate; catalysed by Glycerol-3-phosphate dehydrogenase [NAD(+)], cytoplasmic (Gpd1)
2. Stearoyl-CoA + Glycerol 3-phosphate => Coenzyme A + LPA(18:0/0:0); catalysed by Glycerol-3-phosphate acyltransferase 1, mitochondrial (Gpam)
3. Docosahexaenoyl-CoA + LPA(18:0/0:0) => Coenzyme A + PA(18:0/22:6(4Z,7Z,10Z,13Z,16Z,19Z)); catalysed by 1-acyl-sn-glycerol-3-phosphate acyltransferase epsilon (Agpat5)
4. Transport: PA(18:0/22:6(4Z,7Z,10Z,13Z,16Z,19Z)) [Mitochondrial Outer Membrane] => PA(18:0/22:6(4Z,7Z,10Z,13Z,16Z,19Z)) [Mitochondrial Inner Membrane]
5. Cytidine triphosphate + PA(18:0/22:6(4Z,7Z,10Z,13Z,16Z,19Z)) => CDP-DG(18:0/22:6(4Z,7Z,10Z,13Z,16Z,19Z)) + Pyrophosphate; catalysed by Phosphatidate cytidylyltransferase 2 (Cds2); EC 2.7.7.41
6. CDP-DG(18:0/22:6(4Z,7Z,10Z,13Z,16Z,19Z)) + Glycerol 3-phosphate => Cytidine monophosphate + PGP(18:0/22:6(4Z,7Z,10Z,13Z,16Z,19Z)); catalysed by CDP-diacylglycerol--glycerol-3-phosphate 3-phosphatidyltransferase, mitochondrial (Pgs1); EC 2.7.8.5
7. Water + PGP(18:0/22:6(4Z,7Z,10Z,13Z,16Z,19Z)) => PG(18:0/22:6(4Z,7Z,10Z,13Z,16Z,19Z)) + Phosphate; catalysed by Phosphatidylglycerophosphatase and protein-tyrosine phosphatase 1 (Ptpmt1)
8. PG(18:0/22:6(4Z,7Z,10Z,13Z,16Z,19Z)) + CDP-DG(18:1(11Z)/22:6(4Z,7Z,10Z,13Z,16Z,19Z)) => Cytidine monophosphate + CL(18:0/22:6(4Z,7Z,10Z,13Z,16Z,19Z)/18:1(11Z)/22:6(4Z,7Z,10Z,13Z,16Z,19Z)); catalysed by Cardiolipin synthase (CMP-forming) (Crls1)

Linked pathways:
Glycolysis via Dihydroxyacetone phosphate

Proteins:
Glycerol-3-phosphate acyltransferase 1, mitochondrial (Gpam, Q61586); Phosphatidylglycerophosphatase and protein-tyrosine phosphatase 1 (Ptpmt1, Q66GT5); CDP-diacylglycerol--glycerol-3-phosphate 3-phosphatidyltransferase, mitochondrial (Pgs1, Q8BHF7); Phosphatidate cytidylyltransferase 2 (Cds2, Q99L43); 1-acyl-sn-glycerol-3-phosphate acyltransferase epsilon (Agpat5, Q9D1E8); Cardiolipin synthase (CMP-forming) (Crls1, Q80ZM8); Glycerol-3-phosphate dehydrogenase [NAD(+)], cytoplasmic (Gpd1, P13707)

Metabolites:
CDP-DG(18:0/22:6(4Z,7Z,10Z,13Z,16Z,19Z)); CDP-DG(18:1(11Z)/22:6(4Z,7Z,10Z,13Z,16Z,19Z)); CL(18:0/22:6(4Z,7Z,10Z,13Z,16Z,19Z)/18:1(11Z)/22:6(4Z,7Z,10Z,13Z,16Z,19Z)); Coenzyme A; Cytidine monophosphate; Cytidine triphosphate; Dihydroxyacetone phosphate; Docosahexaenoyl-CoA; Glycerol 3-phosphate; Hydrogen Ion; LPA(18:0/0:0); NAD; NADH; PA(18:0/22:6(4Z,7Z,10Z,13Z,16Z,19Z)); PG(18:0/22:6(4Z,7Z,10Z,13Z,16Z,19Z)); PGP(18:0/22:6(4Z,7Z,10Z,13Z,16Z,19Z)); Phosphate; Pyrophosphate; Stearoyl-CoA; Water